Geraniol degradation in Lactiplantibacillus plantarum
Subsystem of Lactobacillus plantarum strain A3 (Tjmoutinho/Lactobacillus), a genome-scale metabolic model of Lactiplantibacillus plantarum. It holds 3 reactions and 1 gene.
The model file names no subsystems; reactions are grouped by the subsystem or pathway that their identifiers have in BiGG, VMH, KEGG or MetaCyc, so a group may be only a fragment of its pathway.

reaction | equation | compartment | EC | gene rule | PMID
rxn07875_c: rxn07875 | H2O + NAD + Geranial <-> NADH + 2 H+ + Geranic acid | cytosol | 1.2.1.-, 1.2.1.86 | 1590_._339_._peg_._2894 | -
rxn07876_c: rxn07876 | H2O + NAD + (R)-(+)-Citronellal <-> NADH + 2 H+ + Citronellate | cytosol | 1.2.1.- | 1590_._339_._peg_._2894 | -
rxn07885_c: rxn07885 | H2O + NAD + (S)-(-)-Citronellal <-> NADH + 2 H+ + Citronellate | cytosol | 1.2.1.- | 1590_._339_._peg_._2894 | -